Urea cycle in Shigella flexneri K 304
Subsystem of AGORA2 Shigella flexneri K 304, a genome-scale metabolic model of Shigella flexneri K 304, version 2.01. It holds 7 reactions and 11 genes.

reaction | equation | compartment | EC | gene rule | PMID
ACGS: N-acetylglutamate synthase | Acetyl-CoA + L-glutamate => N-acetyl-L-glutamate(2-) + Coenzyme A + proton | cytosol | 2.3.1.1 | 766149.3.3571_1.peg | -
ACODAr: Acetylornithine deacetylase, reversible | N(2)-acetyl-L-ornithine + Water <=> Acetate + Ornithine | cytosol | 3.5.1.14, 3.5.1.16 | 766149.3.1744_14.peg or 766149.3.2043_10.peg or 766149.3.2044_10.peg or 766149.3.3403_14.peg or 766149.3.3404.peg or 766149.3.5037.peg | -
OCBT: ornithine carbamoyltransferase | Carbamoyl phosphate + Ornithine <=> L-citrulline + proton + hydrogenphosphate | cytosol | 2.1.3.3 | 766149.3.5176_21.peg | -
ORNDC: Ornithine Decarboxylase | proton + Ornithine => Carbon dioxide + Putrescine | cytosol | 4.1.1.17 | SFK304_RS18190 | -
SPMS: Spermidine Synthase | S-Adenosylmethioninamine + Putrescine => 5-Methylthioadenosine + proton + Spermidine | cytosol | 2.5.1.16 | SFK304_RS01170 | -
AGPR: N-acetyl-g-glutamyl-phosphate reductase | 2-acetamido-5-oxopentanoate + Nicotinamide adenine dinucleotide phosphate + hydrogenphosphate <=> N-acetyl-L-gamma-glutamyl phosphate(3-) + proton + Nicotinamide adenine dinucleotide phosphate - reduced | cytosol | 1.2.1.38 | 766149.3.4287_5.peg | -
G5SADs: L-Glutamate 5-Semialdehyde Dehydratase (Spontaneous) | L-Glutamate 5-semialdehyde => 1-Pyrroline-5-carboxylate + Water + proton | cytosol | - | - | -

Genes: 766149.3.3571_1.peg, 766149.3.1744_14.peg, 766149.3.2043_10.peg, 766149.3.2044_10.peg, 766149.3.3403_14.peg, 766149.3.3404.peg, 766149.3.5037.peg, 766149.3.4287_5.peg, 766149.3.5176_21.peg, SFK304_RS18190, SFK304_RS01170